Arginine and proline metabolism in [Ruminococcus] lactaris (metagenomic species pangenome msp_0250)
Subsystem of Gut microbiome atlas model msp_0250, a genome-scale metabolic model of [Ruminococcus] lactaris (metagenomic species pangenome msp_0250). It holds 27 reactions.
The model file names no subsystems; reactions are grouped by the subsystem or pathway that their identifiers have in BiGG, VMH, KEGG or MetaCyc, so a group may be only a fragment of its pathway.

1. L-Arginine carboxy-lyase, EC 4.1.1.19
   L-Arginine + H+ → CO2 + Agmatine  (cytosol)

2. Agmatine amidinohydrolase, EC 3.5.3.11
   H2O + Agmatine → Urea + Putrescine  (cytosol)

3. Urea:carbon-dioxide ligase (ADP-forming), EC 6.3.4.6
   ATP + Urea + H2CO3 → ADP + Phosphate + H+ + Allophanate  (cytosol)

4. Acetyl-CoA:alkane-alpha,omega-diamine N-acetyltransferase, EC 2.3.1.57
   Acetyl-CoA + Putrescine → CoA + H+ + N-Acetylputrescine  (cytosol)

5. putrescine:2-oxoglutarate aminotransferase, EC 2.6.1.29, 2.6.1.82
   2-Oxoglutarate + Putrescine ⇌ L-Glutamate + 4-Aminobutanal  (cytosol)

6. ATP:L-glutamate 5-phosphotransferase, EC 2.7.2.11
   ATP + L-Glutamate + H+ ⇌ ADP + L-Glutamyl 5-phosphate  (cytosol)

7. L-Glutamate-5-semialdehyde:NADP+ 5-oxidoreductase (phosphorylationg), EC 1.2.1.41
   NADP + Phosphate + L-Glutamate5-semialdehyde ⇌ NADPH + L-Glutamyl 5-phosphate  (cytosol)

8. Acetyl-CoA:L-glutamate N-acetyltransferase, EC 2.3.1.1
   Acetyl-CoA + L-Glutamate → CoA + H+ + N-Acetyl-L-glutamate  (cytosol)

9. N2-Acetyl-L-ornithine:L-glutamate N-acetyltransferase, EC 2.3.1.35
   L-Glutamate + N-Acetylornithine ⇌ Ornithine + N-Acetyl-L-glutamate  (cytosol)

10. L-Ornithine carboxy-lyase, EC 4.1.1.17
   Ornithine + H+ → CO2 + Putrescine  (cytosol)

11. Carbamoyl-phosphate:L-ornithine carbamoyltransferase, EC 2.1.3.3
   Ornithine + Carbamoylphosphate → Phosphate + 2 H+ + Citrulline  (cytosol)

12. L-Arginine,NADPH:oxygen oxidoreductase (nitric-oxide-forming), EC 1.14.13.39
   3 NADPH + 4 O2 + 2 L-Arginine + 3 H+ ⇌ 4 H2O + 3 NADP + 2 Citrulline + 2 NO  (cytosol)

13. ATP:N-acetyl-L-glutamate 5-phosphotransferase, EC 2.7.2.8
   ATP + H+ + N-Acetyl-L-glutamate ⇌ ADP + n-acetylglutamyl-phosphate  (cytosol)

14. N-Acetyl-L-glutamate-5-semialdehyde:NADP+ 5-oxidoreductase, EC 1.2.1.38
   NADP + Phosphate + 2-Acetamido-5-oxopentanoate ⇌ NADPH + n-acetylglutamyl-phosphate  (cytosol)

15. N2-Acetyl-L-ornithine:2-oxoglutarate aminotransferase, EC 2.6.1.11
   2-Oxoglutarate + N-Acetylornithine ⇌ L-Glutamate + 2-Acetamido-5-oxopentanoate  (cytosol)

16. 4-Aminobutyraldehyde:NAD+ oxidoreductase, EC 1.2.1.3
   H2O + NADP + 4-Aminobutanal → NADPH + 2 H+ + GABA  (cytosol)

17. 4-aminobutanal:NAD+ 1-oxidoreductase, EC 1.2.1.19, 1.2.1.3
   H2O + NAD + 4-Aminobutanal → NADH + 2 H+ + GABA  (cytosol)

18. Agmatine iminohydrolase, EC 3.5.3.12
   H2O + Agmatine → NH3 + N-Carbamoylputrescine  (cytosol)

19. N-Carbamoylputrescine amidohydrolase, EC 3.5.1.53
   H2O + 2 H+ + N-Carbamoylputrescine → CO2 + NH3 + Putrescine  (cytosol)

20. N2-Acetyl-L-ornithine amidohydrolase, EC 3.5.1.14, 3.5.1.16
   H2O + N-Acetylornithine → Acetate + Ornithine  (cytosol)

21. L-Proline:NAD+ 5-oxidoreductase, EC 1.5.1.2
   NAD + L-Proline ⇌ NADH + H+ + 1-Pyrroline-5-carboxylate  (cytosol)

22. L-Proline:NADP+ 5-oxidoreductase, EC 1.5.1.2
   NADP + L-Proline ⇌ NADPH + H+ + 1-Pyrroline-5-carboxylate  (cytosol)

23. 4-Guanidinobutanamide amidohydrolase, EC 3.5.1.4
   H2O + 4-Guanidinobutanamide → NH3 + 4-Guanidinobutanoate  (cytosol)

24. N-Methylimidazolidine-2,4-dione amidohydrolase (ATP-hydrolysing), EC 3.5.2.14
   2 H2O + ATP + N-Methylhydantoin → ADP + Phosphate + 2 H+ + N-Carbamoylsarcosine  (cytosol)

25. trans-4-Hydroxy-L-proline:NAD+ 5-oxidoreductase, EC 1.5.1.2, 1.5.1.12
   NAD + trans-4-Hydroxy-L-proline ⇌ NADH + H+ + 3-Hydroxy-L-1-pyrroline-5-carboxylate  (cytosol)

26. trans-4-Hydroxy-L-proline:NADP+ 5-oxidoreductase, EC 1.5.1.2, 1.5.1.12
   NADP + trans-4-Hydroxy-L-proline ⇌ NADPH + H+ + 3-Hydroxy-L-1-pyrroline-5-carboxylate  (cytosol)

27. N4-Acetylaminobutanal:NAD+ oxidoreductase, EC 1.2.1.3
   H2O + NAD + N4-Acetylaminobutanal → NADH + 2 H+ + 4-Acetamidobutanoate  (cytosol)